KBase model GCF_000227665.2: Glutathione metabolism
Organism: Thiomicrospira aerophila AL3
4 reactions and 6 genes.
The model file names no subsystems; reactions are grouped by the subsystem or pathway that their identifiers have in BiGG, VMH, KEGG or MetaCyc, so a group may be only a fragment of its pathway.

- ATP + Glycine + gamma-Glutamylcysteine => ADP + Phosphate + GSH + H+ in the cytosol. gamma-L-Glutamyl-L-cysteine:glycine ligase (ADP-forming) (EC 6.3.2.3), encoded by THIAE_RS01760. KEGG R00497.
- H2O + GSH <=> L-Glutamate + Cys-Gly in the cytosol. glutathione gamma-glutamylaminopeptidase (EC 2.3.2.2, 3.4.19.13), encoded by THIAE_RS01645. KEGG R00494.
- H2O + Cys-Gly <=> Glycine + L-Cysteine in the cytosol. L-cysteinylglycine dipeptidase (EC 3.4.11.1, 3.4.11.2, 3.4.11.23), encoded by THIAE_RS03940 or THIAE_RS08965 or THIAE_RS01890. KEGG R00899.
- NADP + 2 GSH <=> NADPH + H+ + Oxidized glutathione in the cytosol. glutathione:NADP+ oxidoreductase (EC 1.6.4.2, 1.8.1.7), encoded by THIAE_RS00450. KEGG R00115.

Genes: THIAE_RS01760, THIAE_RS03940, THIAE_RS08965, THIAE_RS01890, THIAE_RS01645, THIAE_RS00450